One subsystem of Path2Models BMID000000140439, a genome-scale metabolic model of Weeksella virosa (strain ATCC 43766 / DSM 16922 / JCM 21250 / NBRC 16016 / NCTC 11634 / CL345/78): 11 reactions and 12 genes.
The model assigns no subsystems; reactions are grouped by the KEGG pathway of their KEGG reaction, so a group may be only a fragment of its pathway. Arrows are two-way because the pipeline did not curate directions.

- H(+) + ATP + flavin mononucleotide ⇌ diphosphate(3-) + FAD in the intracellular. ATP:FMN adenylyltransferase (EC 2.7.7.2), encoded by Weevi_0877 or MetaCyc_GHXX_908_MONOMER. KEGG R00161.
- 3 H2O + GTP ⇌ 2 H(+) + diphosphate(3-) + formate + 2,5-diamino-4-hydroxy-6-(5-phosphonatoribosylamino)pyrimidine(3-) in the intracellular. GTP 7,8-8,9-dihydrolase (diphosphate-forming) (EC 3.5.4.25), encoded by Weevi_0761 or MetaCyc_GHXX_787_MONOMER. KEGG R00425.
- H(+) + H2O + 2,5-diamino-4-hydroxy-6-(5-phosphonatoribosylamino)pyrimidine(3-) ⇌ NH4(+) + 5-amino-6-(5-phospho-D-ribosylamino)uracil in the intracellular. 2,5-Diamino-6-hydroxy-4-(5-phosphoribosylamino)-pyrimidine 2-aminohydrolase (EC 3.5.4.26), encoded by Weevi_0204 or MetaCyc_GHXX_205_MONOMER. KEGG R03459.
- H(+) + 5-amino-6-(5-phospho-D-ribosylamino)uracil + NADPH ⇌ 5-amino-6-(5-phospho-D-ribitylamino)uracil + NADP(+) in the intracellular. 5-amino-6-(5-phosphoribitylamino)uracil:NADP+ 1'-oxidoreductase (EC 1.1.1.193), encoded by Weevi_0204 or MetaCyc_GHXX_205_MONOMER. KEGG R03458.
- 5-amino-6-(D-ribitylamino)uracil + phosphate ⇌ 5-amino-6-(5-phospho-D-ribitylamino)uracil + H2O in the intracellular. R07280 (EC 3.1.3.-), no gene assigned. KEGG R07280.
- 2 H(+) + flavin mononucleotide + NADPH ⇌ FMNH2 + NADP(+) in the intracellular. FMNH2:NADP+ oxidoreductase (EC 1.5.1.-, 1.5.1.29, 1.5.1.38, 1.5.1.39), encoded by MetaCyc_GHXX_208_MONOMER or MetaCyc_GHXX_32_MONOMER. KEGG R05706.
- H(+) + 1-deoxy-L-glycero-tetrulose 4-phosphate + formate ⇌ D-ribulose 5-phosphate(2-) in the intracellular. D-ribulose 5-phosphate formate-lyase (L-3,4-dihydroxybutan-2-one 4-phosphate-forming) (EC 4.1.99.12), encoded by Weevi_0761 or MetaCyc_GHXX_787_MONOMER. KEGG R07281.
- H(+) + flavin mononucleotide + ADP ⇌ riboflavin + ATP in the intracellular. ATP:riboflavin 5'-phosphotransferase (EC 2.7.1.26), encoded by Weevi_0877 or MetaCyc_GHXX_908_MONOMER. KEGG R00549.
- H(+) + riboflavin + 5-amino-6-(D-ribitylamino)uracil ⇌ H(+) + 2 6,7-dimethyl-8-(1-D-ribityl)lumazine in the intracellular. 6,7-Dimethyl-8-(1-D-ribityl)lumazine:6,7-dimethyl-8-(1-D-ribityl)lumazine 2,3-butanediyltransferase (EC 2.5.1.9), encoded by Weevi_1076 or MetaCyc_GHXX_1114_MONOMER or MetaCyc_GHXX_1278_MONOMER. KEGG R00066.
- H(+) + 6,7-dimethyl-8-(1-D-ribityl)lumazine + 2 H2O + phosphate ⇌ H(+) + 1-deoxy-L-glycero-tetrulose 4-phosphate + 5-amino-6-(D-ribitylamino)uracil in the intracellular. 5-amino-6-(D-ribitylamino)uracil butanedionetransferase (EC 2.5.1.78, 2.5.1.9), encoded by Weevi_1236 or MetaCyc_GHXX_1278_MONOMER. KEGG R04457.
- H(+) + CDP + flavin mononucleotide ⇌ riboflavin + CTP(3-) in the intracellular. CTP:riboflavin 5'-phosphotransferase (EC 2.7.1.161), encoded by Weevi_0877. KEGG R08574.

Subsystem: Riboflavin metabolism